Carbon fixation pathways in prokaryotes - Cobetia sp. cqz5-12
KEGG pathway cobc00720
Organism: Cobetia sp. cqz5-12 (Prokaryotes > Bacteria > other Gammaproteobacteria > Cobetia)
The steps and any description are KEGG's general ones. This genome's genes are matched to them by orthology.
Only part of this genome's gene assignments is listed here.
Class: Metabolism > Energy metabolism

Reductive citrate cycle (Arnon-Buchanan cycle) (module M00173, partly present):
1. Acetyl-CoA => Pyruvate. Reaction R01196 or R10866.
2. Pyruvate => Phosphoenolpyruvate. ATP + Pyruvate + H2O <=> AMP + Phosphoenolpyruvate + Orthophosphate (R00199, EC 2.7.9.2). Catalysed by pyruvate, water dikinase: ppsA (F8A90_12565).
3. Phosphoenolpyruvate => Oxaloacetate. Orthophosphate + Oxaloacetate <=> H2O + Phosphoenolpyruvate + CO2 (R00345, EC 4.1.1.31). Catalysed by phosphoenolpyruvate carboxylase: F8A90_04660.
- Alternative to steps 2-3: Pyruvate => Oxaloacetate. ATP + Pyruvate + HCO3- <=> ADP + Orthophosphate + Oxaloacetate (R00344, EC 6.4.1.1). Catalysed by pyruvate carboxylase subunit A: F8A90_04170; pyruvate carboxylase subunit B: oadA (F8A90_04175).
4. Oxaloacetate => (S)-Malate. Reaction R00342.
5. (S)-Malate <=> Fumarate. (S)-Malate <=> Fumarate + H2O (R01082, EC 4.2.1.2). Catalysed by fumarate hydratase, class I: F8A90_09895; fumarate hydratase, class II: F8A90_12165.
6. Fumarate <=> Succinate. Quinone + Succinate <=> Hydroquinone + Fumarate (R02164, EC 1.3.5.1). Catalysed by succinate dehydrogenase flavoprotein subunit: F8A90_02520; succinate dehydrogenase iron-sulfur subunit: F8A90_02525; succinate dehydrogenase cytochrome b subunit: sdhC (F8A90_02510); succinate dehydrogenase membrane anchor subunit: sdhD (F8A90_02515).
7. Succinate => Succinyl-CoA. ATP + Succinate + CoA <=> ADP + Orthophosphate + Succinyl-CoA (R00405, EC 6.2.1.5). Catalysed by succinyl-CoA synthetase alpha subunit: sucD (F8A90_02550); succinyl-CoA synthetase beta subunit: sucC (F8A90_02545).
8. Succinyl-CoA => 2-Oxoglutarate. Reaction R01197.
9. 2-Oxoglutarate => Isocitrate. Isocitrate + NADP+ <=> 2-Oxoglutarate + CO2 + NADPH + H+ (R00267, EC 1.1.1.42). Catalysed by isocitrate dehydrogenase: F8A90_13750.
10. Isocitrate => cis-Aconitate. Isocitrate <=> cis-Aconitate + H2O (R01900, EC 4.2.1.3). Catalysed by aconitate hydratase 2 / 2-methylisocitrate dehydratase: acnB (F8A90_12545); aconitate hydratase A / 2-methylisocitrate dehydratase: acnA (F8A90_15795).
11. cis-Aconitate => Citrate. Citrate <=> cis-Aconitate + H2O (R01325, EC 4.2.1.3). Catalysed by aconitate hydratase 2 / 2-methylisocitrate dehydratase: acnB; aconitate hydratase A / 2-methylisocitrate dehydratase: acnA.
12. Citrate => (3S)-Citryl-CoA. Reaction R01322.
13. (3S)-Citryl-CoA => Oxaloacetate + Acetyl-CoA. Reaction R00354.

Further reactions:
- Acetyl-CoA => Malonyl-CoA. ATP + Acetyl-CoA + HCO3- <=> ADP + Orthophosphate + Malonyl-CoA (R00742, EC 6.4.1.2). Catalysed by acetyl-CoA carboxylase, biotin carboxylase subunit: accC (F8A90_04025); acetyl-CoA carboxylase carboxyl transferase subunit alpha: accA (F8A90_15650); acetyl-CoA carboxylase carboxyl transferase subunit beta: F8A90_05075; acetyl-CoA carboxylase biotin carboxyl carrier protein: F8A90_04030.
- Acetoacetyl-CoA => Acetyl-CoA. 2 Acetyl-CoA <=> CoA + Acetoacetyl-CoA (R00238, EC 2.3.1.9). Catalysed by acetyl-CoA C-acetyltransferase: F8A90_00775, F8A90_02740.
- 10-Formyltetrahydrofolate => 5,10-Methenyltetrahydrofolate. 5,10-Methenyltetrahydrofolate + H2O <=> 10-Formyltetrahydrofolate + H+ (R01655, EC 3.5.4.9). Catalysed by methylenetetrahydrofolate dehydrogenase (NADP+) / methenyltetrahydrofolate cyclohydrolase: folD (F8A90_06625), folD (F8A90_07570), folD (F8A90_12500).
- 5,10-Methenyltetrahydrofolate => 5,10-Methylenetetrahydrofolate. 5,10-Methylenetetrahydrofolate + NADP+ <=> 5,10-Methenyltetrahydrofolate + NADPH (R01220, EC 1.5.1.5). Catalysed by methylenetetrahydrofolate dehydrogenase (NADP+) / methenyltetrahydrofolate cyclohydrolase: folD.
- 5,10-Methylenetetrahydrofolate => 5-Methyltetrahydrofolate. 5-Methyltetrahydrofolate + NAD+ <=> 5,10-Methylenetetrahydrofolate + NADH + H+ (R07168, EC 1.5.1.54). Catalysed by methylenetetrahydrofolate reductase (NADH): F8A90_11330, metF (F8A90_16920).
- Acetyl-CoA <=> Acetyl phosphate. Acetyl-CoA + Orthophosphate <=> CoA + Acetyl phosphate (R00230, EC 2.3.1.8). Catalysed by phosphate acetyltransferase: pta (F8A90_12815).
- Acetate => Acetyl-CoA. ATP + Acetate + CoA <=> AMP + Diphosphate + Acetyl-CoA (R00235, EC 6.2.1.1). Catalysed by acetyl-CoA synthetase: F8A90_02750, acs (F8A90_14810).
